314723.4 (emmamglass/PATHGENN): Folate biosynthesis
Organism: Borrelia hermsii DAH
5 reactions and 2 genes.
The model file names no subsystems; reactions are grouped by the subsystem or pathway that their identifiers have in BiGG, VMH, KEGG or MetaCyc, so a group may be only a fragment of its pathway.
Gene identifiers with a prefix, such as rha:RHA1_ro06665, appear to be sequence matches in KEGG and can belong to other species.

1. Aminodeoxychorismate Synthase, EC 2.6.1.85
   Chorismate + L-Glutamine <=> ADC + L-Glutamate  (cytosol)
   Genes: rha:RHA1_ro06665

2. Gtp 8,9-Hydrolase, EC 3.5.4.16
   H2O + GTP => Formamidopyrimidine nucleoside triphosphate + H+  (cytosol)
   Genes: rus:RBI_I01799

3. Formamidopyrimidine Nucleoside Triphosphate Amidohydrolase, EC 3.5.4.16
   H2O + Formamidopyrimidine nucleoside triphosphate <=> Formate + 2,5-Diaminopyrimidine nucleoside triphosphate + H+  (cytosol)
   Genes: rus:RBI_I01799

4. 2,5-Diaminopyrimidine Nucleoside Triphosphate Mutase, EC 3.5.4.16
   2,5-Diaminopyrimidine nucleoside triphosphate <=> 2,5-Diamino-6-(5'-triphosphoryl-3',4'-trihydroxy-2'-oxopentyl)- amino-4-oxopyrimidine  (cytosol)
   Genes: rus:RBI_I01799

5. 2-Amino-4-Hydroxy-6-(Erythro-1,2,3-Trihydroxypropyl) Dihydropteridine Triphosphate Hydrolase, EC 3.5.4.16
   2,5-Diamino-6-(5'-triphosphoryl-3',4'-trihydroxy-2'-oxopentyl)- amino-4-oxopyrimidine => 7,8-Dihydroneopterin 3'-triphosphate + H2O  (cytosol)
   Genes: rus:RBI_I01799

Genes: rha:RHA1_ro06665, rus:RBI_I01799